A KEGG organism pathway
Organism: Bacillus sp. 1NLA3E (Prokaryotes > Bacteria > Bacilli > Bacillus)
Derived from the reference map by orthology, which does not show that the pathway is active here.

Reaction sequence 1 (genes listed for only part of it):
Step 1: L-Aspartate => 4-Phospho-L-aspartate. ATP + L-Aspartate <=> ADP + 4-Phospho-L-aspartate (R00480, EC 2.7.2.4). Catalysed by aspartate kinase: B1NLA3E_06705, B1NLA3E_10285, B1NLA3E_16955.
Step 2: 4-Phospho-L-aspartate => L-Aspartate 4-semialdehyde. L-Aspartate 4-semialdehyde + Orthophosphate + NADP+ <=> 4-Phospho-L-aspartate + NADPH + H+ (R02291, EC 1.2.1.11). Catalysed by aspartate-semialdehyde dehydrogenase: B1NLA3E_06700.
Step 3: L-Aspartate 4-semialdehyde <=> L-Homoserine. L-Homoserine + NAD+ <=> L-Aspartate 4-semialdehyde + NADH + H+ (R01773, EC 1.1.1.3). Catalysed by homoserine dehydrogenase: B1NLA3E_18665. Alternatively: L-Homoserine + NADP+ <=> L-Aspartate 4-semialdehyde + NADPH + H+ (R01775, EC 1.1.1.3). Catalysed by homoserine dehydrogenase: B1NLA3E_18665.
Step 4: L-Homoserine <=> O-Succinyl-L-homoserine. Succinyl-CoA + L-Homoserine <=> CoA + O-Succinyl-L-homoserine (R01777, EC 2.3.1.46). Catalysed by homoserine O-succinyltransferase/O-acetyltransferase: B1NLA3E_14380.
Step 5: O-Succinyl-L-homoserine => L-Cystathionine. O-Succinyl-L-homoserine + L-Cysteine <=> L-Cystathionine + Succinate (R03260, EC 2.5.1.48). Catalysed by cystathionine gamma-synthase: B1NLA3E_12925.
Step 6: From the product of step 3: L-Homoserine => O-Phospho-L-homoserine. ATP + L-Homoserine <=> ADP + O-Phospho-L-homoserine (R01771, EC 2.7.1.39). Catalysed by homoserine kinase: B1NLA3E_18655.
Step 7: O-Phospho-L-homoserine => L-Cystathionine. Reaction R13363. No gene is listed for this step.
Step 8: L-Cystathionine => L-Homocysteine. L-Cystathionine + H2O <=> L-Homocysteine + Ammonia + Pyruvate (R01286, EC 4.4.1.13). Catalysed by cysteine-S-conjugate beta-lyase: B1NLA3E_12930, B1NLA3E_19185; cysteine-S-conjugate beta-lyase: B1NLA3E_18545, B1NLA3E_19195.
Step 9: L-Homocysteine => L-Methionine. 5-Methyltetrahydrofolate + L-Homocysteine <=> Tetrahydrofolate + L-Methionine (R00946, EC 2.1.1.13). Catalysed by 5-methyltetrahydrofolate--homocysteine methyltransferase: B1NLA3E_12940; methionine synthase / methylenetetrahydrofolate reductase (NADH): B1NLA3E_12935.

Reaction sequence 2:
Step 1: L-Methionine => S-Adenosyl-L-methionine. Orthophosphate + Diphosphate + S-Adenosyl-L-methionine <=> ATP + L-Methionine + H2O (R00177, EC 2.5.1.6). Catalysed by S-adenosylmethionine synthetase: B1NLA3E_17740.
Step 2: S-Adenosyl-L-methionine <=> S-Adenosyl-L-homocysteine (R10404, EC 2.1.1.-). Catalysed by putative AdoMet-dependent methyltransferase: B1NLA3E_16335.
Step 3: S-Adenosyl-L-homocysteine => S-Ribosyl-L-homocysteine. S-Adenosyl-L-homocysteine + H2O <=> S-Ribosyl-L-homocysteine + Adenine (R00194, EC 3.2.2.9). Catalysed by adenosylhomocysteine nucleosidase: B1NLA3E_16330.
Step 4: S-Ribosyl-L-homocysteine => L-Homocysteine. S-Ribosyl-L-homocysteine <=> (S)-4,5-Dihydroxypentane-2,3-dione + L-Homocysteine (R01291, EC 4.4.1.21). Catalysed by S-ribosylhomocysteine lyase: B1NLA3E_17805.
Step 5: L-Homocysteine => L-Cystathionine. O-Acetyl-L-serine + L-Homocysteine <=> L-Cystathionine + Acetate (R10305, EC 2.5.1.134). Catalysed by cystathionine beta-synthase (O-acetyl-L-serine): B1NLA3E_16325.
Step 6: L-Cystathionine <=> L-Cysteine. L-Cystathionine + H2O <=> L-Cysteine + Ammonia + 2-Oxobutanoate (R01001, EC 4.4.1.1). Catalysed by cystathionine gamma-lyase / homocysteine desulfhydrase: B1NLA3E_16320.

Reaction sequence 3:
Step 1: L-Serine <=> O-Acetyl-L-serine. L-Serine + Acetyl-CoA <=> O-Acetyl-L-serine + CoA (R00586, EC 2.3.1.30). Catalysed by serine O-acetyltransferase: B1NLA3E_00425.
Step 2: O-Acetyl-L-serine + Hydrogen sulfide => L-Cysteine. O-Acetyl-L-serine + Hydrogen sulfide <=> L-Cysteine + Acetate (R00897, EC 2.5.1.47). Catalysed by cysteine synthase: B1NLA3E_17530.

Further reactions:
* S-Adenosyl-L-methionine => S-Adenosylmethioninamine. S-Adenosyl-L-methionine + H+ <=> S-Adenosylmethioninamine + CO2 (R00178, EC 4.1.1.50). Catalysed by S-adenosylmethionine decarboxylase: B1NLA3E_12305.
* S-Adenosylmethioninamine => 5'-Methylthioadenosine. S-Adenosylmethioninamine + Putrescine <=> 5'-Methylthioadenosine + Spermidine (R01920, EC 2.5.1.16). Catalysed by spermidine synthase: B1NLA3E_03285, speE (B1NLA3E_10735), B1NLA3E_21710.
* 5'-Methylthioadenosine => 5-Methylthio-D-ribose. 5'-Methylthioadenosine + H2O <=> Adenine + 5-Methylthio-D-ribose (R01401, EC 3.2.2.9). Catalysed by adenosylhomocysteine nucleosidase: B1NLA3E_16330.
* 5'-Methylthioadenosine => S-Methyl-5-thio-D-ribose 1-phosphate. 5'-Methylthioadenosine + Orthophosphate <=> Adenine + S-Methyl-5-thio-D-ribose 1-phosphate (R01402, EC 2.4.2.28). Catalysed by purine-nucleoside/S-methyl-5'-thioadenosine phosphorylase / adenosine deaminase: B1NLA3E_06175.
* 4-Methylthio-2-oxobutanoic acid <=> L-Methionine. L-Glutamine + 4-Methylthio-2-oxobutanoic acid <=> 2-Oxoglutaramate + L-Methionine (R12507, EC 2.6.1.117). Catalysed by L-glutamine---4-(methylsulfanyl)-2-oxobutanoate aminotransferase: B1NLA3E_11750.
* Methanethiol => L-Methionine. O-Acetyl-L-homoserine + Methanethiol <=> L-Methionine + Acetate (R00651, EC 2.5.1.49). Catalysed by O-acetylhomoserine (thiol)-lyase: B1NLA3E_09670, B1NLA3E_18775.
* 4-Methylthio-2-oxobutanoic acid => L-Methionine. L-Methionine + H2O + Oxygen <=> 4-Methylthio-2-oxobutanoic acid + Ammonia + Hydrogen peroxide (R00648, EC 1.4.3.2). Catalysed by L-amino-acid oxidase: B1NLA3E_08980.
* 5'-Methylthioadenosine => 5'-S-Methyl-5'-thioinosine. 5'-Methylthioadenosine + H2O <=> 5'-S-Methyl-5'-thioinosine + Ammonia (R09660, EC 3.5.4.31). Catalysed by 5-methylthioadenosine/S-adenosylhomocysteine deaminase: B1NLA3E_12640.
* S-Inosyl-L-homocysteine => S-Adenosyl-L-homocysteine. S-Adenosyl-L-homocysteine + H2O <=> S-Inosyl-L-homocysteine + Ammonia (R00193, EC 3.5.4.28). Catalysed by 5-methylthioadenosine/S-adenosylhomocysteine deaminase: B1NLA3E_12640.
* L-Homoserine => O-Acetyl-L-homoserine. Acetyl-CoA + L-Homoserine <=> CoA + O-Acetyl-L-homoserine (R01776, EC 2.3.1.31). Catalysed by homoserine O-succinyltransferase/O-acetyltransferase: B1NLA3E_14380.
* O-Acetyl-L-homoserine => L-Homocysteine. O-Acetyl-L-homoserine + Hydrogen sulfide <=> L-Homocysteine + Acetate (R01287, EC 2.5.1.49). Catalysed by O-acetylhomoserine (thiol)-lyase: B1NLA3E_09670, B1NLA3E_18775.
* O-Acetyl-L-homoserine => L-Homocysteine. O-Acetyl-L-homoserine + Thiosulfate + Thioredoxin + H+ <=> L-Homocysteine + Sulfite + Thioredoxin disulfide + Acetate (R02026). Catalysed by cystathionine gamma-synthase: B1NLA3E_12925; O-acetylhomoserine (thiol)-lyase: B1NLA3E_09670, B1NLA3E_18775.
* O-Acetyl-L-homoserine => L-Cystathionine. O-Acetyl-L-homoserine + L-Cysteine <=> L-Cystathionine + Acetate (R03217, EC 2.5.1.48). Catalysed by cystathionine gamma-synthase: B1NLA3E_12925.
* O-Succinyl-L-homoserine => 2-Oxobutanoate. O-Succinyl-L-homoserine + H2O <=> 2-Oxobutanoate + Succinate + Ammonia (R00999, EC 2.5.1.48). Catalysed by cystathionine gamma-synthase: B1NLA3E_12925.
* 2-Oxobutanoate <=> (S)-2-Aminobutanoate. (S)-2-Aminobutanoate + 2-Oxoglutarate <=> 2-Oxobutanoate + L-Glutamate (R10991, EC 2.6.1.42). Catalysed by branched-chain amino acid aminotransferase: B1NLA3E_12665.
* O-Succinyl-L-homoserine => L-Homocysteine. O-Succinyl-L-homoserine + Hydrogen sulfide <=> L-Homocysteine + Succinate (R01288, EC 2.5.1.48). Catalysed by cystathionine gamma-synthase: B1NLA3E_12925.
* L-Cysteine <=> Pyruvate. L-Cysteine + H2O <=> Hydrogen sulfide + Pyruvate + Ammonia (R00782, EC 4.4.1.1, 4.4.1.13). Catalysed by cysteine-S-conjugate beta-lyase: B1NLA3E_12930, B1NLA3E_19185; cysteine-S-conjugate beta-lyase: B1NLA3E_18545, B1NLA3E_19195; cystathionine gamma-lyase / homocysteine desulfhydrase: B1NLA3E_16320.
* 3-Sulfino-L-alanine => 3-Sulfinylpyruvate. 3-Sulfino-L-alanine + 2-Oxoglutarate <=> 3-Sulfinylpyruvate + L-Glutamate (R02619, EC 2.6.1.1). Catalysed by aspartate aminotransferase: B1NLA3E_14650.
* Mercaptopyruvate => 3-Mercaptolactate. 3-Mercaptolactate + NAD+ <=> Mercaptopyruvate + NADH + H+ (R03104, EC 1.1.1.27). Catalysed by L-lactate dehydrogenase: B1NLA3E_01485, B1NLA3E_15870.
* L-Cysteine <=> Mercaptopyruvate. L-Cysteine + 2-Oxoglutarate <=> Mercaptopyruvate + Glutamate (R00896, EC 2.6.1.1). Catalysed by aspartate aminotransferase: B1NLA3E_14650.
* L-Cysteate <=> 3-Sulfopyruvate. L-Cysteate + 2-Oxoglutarate <=> 3-Sulfopyruvate + L-Glutamate (R02433, EC 2.6.1.1). Catalysed by aspartate aminotransferase: B1NLA3E_14650.
* D-Cysteine => Pyruvate. D-Cysteine + H2O <=> Hydrogen sulfide + Ammonia + Pyruvate (R01874, EC 4.4.1.15). Catalysed by D-cysteine desulfhydrase: B1NLA3E_19190.
* L-Cystine => Thiocysteine. L-Cystine + H2O <=> Pyruvate + Ammonia + Thiocysteine (R02408, EC 4.4.1.1, 4.4.1.13). Catalysed by cysteine-S-conjugate beta-lyase: B1NLA3E_12930, B1NLA3E_19185; cysteine-S-conjugate beta-lyase: B1NLA3E_18545, B1NLA3E_19195; cystathionine gamma-lyase / homocysteine desulfhydrase: B1NLA3E_16320.
* L-Serine => Dehydroalanine. L-Serine <=> Dehydroalanine + H2O (R00590, EC 4.3.1.17). Catalysed by L-serine dehydratase: B1NLA3E_06385, B1NLA3E_06390.
* O-Phospho-L-serine <=> 3-Phosphonooxypyruvate. O-Phospho-L-serine + 2-Oxoglutarate <=> 3-Phosphonooxypyruvate + L-Glutamate (R04173, EC 2.6.1.52). Catalysed by phosphoserine aminotransferase: B1NLA3E_03875.
* 3-Phosphonooxypyruvate <=> 3-Phospho-D-glycerate. 3-Phospho-D-glycerate + NAD+ <=> 3-Phosphonooxypyruvate + NADH + H+ (R01513, EC 1.1.1.95). Catalysed by D-3-phosphoglycerate dehydrogenase / 2-oxoglutarate reductase: B1NLA3E_08910, B1NLA3E_08935, B1NLA3E_14985.
* O-Phospho-L-serine => L-Cysteine. O-Phospho-L-serine + Hydrogen sulfide <=> L-Cysteine + Orthophosphate (R07274, EC 2.5.1.47). Catalysed by cysteine synthase: B1NLA3E_17530.
* (2R)-3-Sulfolactate <=> 3-Sulfopyruvate. (2R)-3-Sulfolactate + NAD+ <=> 3-Sulfopyruvate + NADH + H+ (R07136, EC 1.1.1.37). Catalysed by malate dehydrogenase: B1NLA3E_17145.

Other genes on the map:
* B1NLA3E_00345: cysteine synthase

Name of this pathway: Cysteine and methionine metabolism - Bacillus sp. 1NLA3E
KEGG pathway baci00270
Class: Metabolism > Amino acid metabolism

Cysteine and methionine are sulfur-containing amino acids. Cysteine is synthesized from serine through different pathways in different organism groups. In bacteria and plants, cysteine is converted from serine (via acetylserine) by transfer of hydrogen sulfide. In animals, methionine-derived homocysteine is used as sulfur source and its condensation product with serine (cystathionine) is converted to cysteine. Cysteine is metabolized to pyruvate in multiple routes. Methionine is an essential amino acid, which animals cannot synthesize. In bacteria and plants, methionine is synthesized from aspartate. S-Adenosylmethionine (SAM), synthesized from methionine and ATP, is a methyl group donor in many important transfer reactions including DNA methylation for regulation of gene expression. SAM may also be used to regenerate methionine in the methionine salvage pathway.

Modules complete in this genome:
* Cysteine biosynthesis, serine => cysteine (M00021)
* Methionine biosynthesis, aspartate => homoserine => methionine (M00017)
* Cysteine biosynthesis, methionine => cysteine (M00609)
